Lysine metabolism in Staphylococcus aureus M0066
Subsystem of AGORA2 Staphylococcus aureus M0066, a genome-scale metabolic model of Staphylococcus aureus M0066, version 2.01. It holds 8 reactions and 8 genes.

1. 4-hydroxy-tetrahydrodipicolinate synthase (4HTHDS)
   L-Aspartate 4-semialdehyde + Pyruvate <-> 4-hydroxy-tetrahydrodipicolinate + H2O + H+  (cytosol)
   Genes: 1157009.3.1945.peg

2. 4-hydroxy-tetrahydrodipicolinate reductase (4HTHDR)
   4-hydroxy-tetrahydrodipicolinate + H+ + NADH <-> H2O + NAD+ + 2,3,4,5-Tetrahydrodipicolinate  (cytosol)
   Genes: 1157009.3.1946.peg

3. L,L-diaminopimelate aminotransferase (irreversible) (26DAPLLATi)
   L-glutamate + H2O + H+ + 2,3,4,5-Tetrahydrodipicolinate -> LL-2,6-Diaminoheptanedioate + 2-Oxoglutarate  (cytosol)
   Genes: 1157009.3.1947.peg

4. diaminopimelate epimerase (DAPE), EC 5.1.1.7
   LL-2,6-Diaminoheptanedioate <-> meso-2,6-Diaminoheptanedioate  (cytosol)
   Genes: SWM_RS13820

5. diaminopimelate decarboxylase (DAPDC), EC 4.1.1.20
   meso-2,6-Diaminoheptanedioate + H+ -> CO2 + L-lysine  (cytosol)
   Genes: 1157009.3.2281_21.peg

6. lysine decarboxylase (LYSDC), EC 4.1.1.18
   H+ + L-lysine -> 1,5-Diaminopentane + CO2  (cytosol)
   Genes: SWM_RS08990

7. Acetyl-L,L-diaminopimelate aminotransferase (ACEDIPIT), EC 2.6.1.-
   2-Oxoglutarate + N6-Acetyl-LL-2,6-diaminoheptanedioate <-> N Acetyl L 2 amino 6 oxopimelate + L-glutamate  (cytosol)
   Genes: 1157009.3.1948.peg

8. N-acetyl-L,L-diaminopimelate deacetylase irreversible (DAPDAi)
   H2O + N6-Acetyl-LL-2,6-diaminoheptanedioate -> LL-2,6-Diaminoheptanedioate + Acetate  (cytosol)
   Genes: 1157009.3.1949_18.peg